L-lysine biosynthesis I in Veillonella sp. oral taxon 158 str. F0412
Subsystem of Generated by homology with MetaCyc database (JunGeng/Microbiota-D3), a genome-scale metabolic model of Veillonella sp. oral taxon 158 str. F0412. It holds 6 reactions and 6 genes.

- L-aspartate 4-semialdehyde + pyruvate => (2S,4S)-4-hydroxy-2,3,4,5-tetrahydrodipicolinate + H+ + H2O in the system. 4-hydroxy-tetrahydrodipicolinate synthase (EC 4.3.3.7), encoded by WP_009352565.1. PMID 20503968.
- (2S,4S)-4-hydroxy-2,3,4,5-tetrahydrodipicolinate + NADH-P-OR-NOP + H+ => (S)-2,3,4,5-tetrahydrodipicolinate + NAD(P)+ + H2O in the system. 4-hydroxy-tetrahydrodipicolinate reductase (EC 1.17.1.8), encoded by WP_009352616.1. PMID 4378965.
- L,L-diaminopimelate <=> meso-diaminopimelate in the system. diaminopimelate epimerase (EC 5.1.1.7), encoded by WP_009352415.1.
- meso-diaminopimelate + H+ => CO2 + L-lysine in the system. diaminopimelate decarboxylase (EC 4.1.1.20), encoded by WP_009351362.1.
- ATP + L-aspartate => ADP + L-aspartyl-4-phosphate in the system. aspartate kinase;aspartokinase (EC 2.7.2.4), encoded by WP_009351703.1.
- L-aspartate 4-semialdehyde + NADP+ + phosphate <=> L-aspartyl-4-phosphate + NADPH + H+ in the system. aspartate semialdehyde dehydrogenase;aspartate-beta-semialdehyde dehydrogenase;aspartate-semialdehyde dehydrogenase (EC 1.2.1.11), encoded by WP_009352605.1.